ecModel_batch (SysBioChalmers/EnzymeConstrained_humanModels): Glycosylphosphatidylinositol (GPI)-anchor biosynthesis
Organism: Homo sapiens
49 reactions and 24 genes.

1. (arm) (arm_HMR_8379)
   PI pool + UDP-N-acetylglucosamine -> pmet_HMR_8379  (cytosol)
   Genes: (PIGQ and PIGH and PIGC and PIGA) or HERC3 or PYURF or PIGP

2. (No1) (HMR_8379No1)
   pmet_HMR_8379 [cytosol] + 0.00029869 prot_P37287 [extracellular] + 0.00029869 prot_Q14442 [extracellular] + 0.00029869 prot_Q92535 [extracellular] + 0.00029869 prot_Q9BRB3 [extracellular] -> H+ [cytosol] + N-acetyl-D-glucosaminylphosphatidylinositol [cytosol] + UDP [cytosol]
   Genes: PIGQ and PIGH and PIGC and PIGA

3. (No1) (HMR_8380No1)
   H2O [cytosol] + N-acetyl-D-glucosaminylphosphatidylinositol [cytosol] + 1.6614e-07 prot_Q9Y2B2 [extracellular] -> 6-(alpha-D-glucosaminyl)-1-phosphatidyl-1D-myo-inositol [cytosol] + acetate [cytosol]
   Genes: PIGL

4. (No2) (HMR_8379No2)
   pmet_HMR_8379 [cytosol] + 2.4155e-07 prot_Q15034 [extracellular] -> H+ [cytosol] + N-acetyl-D-glucosaminylphosphatidylinositol [cytosol] + UDP [cytosol]
   Genes: HERC3

5. (No3) (HMR_8379No3)
   pmet_HMR_8379 [cytosol] + 0.00029869 prot_Q96I23 [extracellular] -> H+ [cytosol] + N-acetyl-D-glucosaminylphosphatidylinositol [cytosol] + UDP [cytosol]
   Genes: PYURF

6. (No4) (HMR_8379No4)
   pmet_HMR_8379 [cytosol] + 0.00029869 prot_P57054 [extracellular] -> H+ [cytosol] + N-acetyl-D-glucosaminylphosphatidylinositol [cytosol] + UDP [cytosol]
   Genes: PIGP

7. (arm) (arm_HMR_7185)
   PI pool + UDP-N-acetylglucosamine -> pmet_HMR_7185  (endoplasmic reticulum)
   Genes: (PIGQ and PIGH and PIGC and PIGA) or HERC3 or PYURF or PIGP

8. (No1) (HMR_7185No1)
   0.00029869 prot_P37287 [extracellular] + 0.00029869 prot_Q14442 [extracellular] + 0.00029869 prot_Q92535 [extracellular] + 0.00029869 prot_Q9BRB3 [extracellular] + pmet_HMR_7185 [endoplasmic reticulum] -> H+ [endoplasmic reticulum] + N-acetyl-D-glucosaminylphosphatidylinositol [endoplasmic reticulum] + UDP [endoplasmic reticulum]
   Genes: PIGQ and PIGH and PIGC and PIGA

9. (No1) (HMR_7186No1)
   H2O [endoplasmic reticulum] + N-acetyl-D-glucosaminylphosphatidylinositol [endoplasmic reticulum] + 1.6614e-07 prot_Q9Y2B2 [extracellular] -> 6-(alpha-D-glucosaminyl)-1-phosphatidyl-1D-myo-inositol [endoplasmic reticulum] + acetate [endoplasmic reticulum]
   Genes: PIGL

10. HMR_7187, EC 2.3.-.-
   6-(alpha-D-glucosaminyl)-1-phosphatidyl-1D-myo-inositol + palmitoyl-CoA -> CoA + glucosaminyl-acylphosphatidylinositol  (endoplasmic reticulum)
   Genes: PIGW

11. (No1) (HMR_8383No1)
   dolichyl-phosphate-D-mannose [endoplasmic reticulum] + glucosaminyl-acylphosphatidylinositol [endoplasmic reticulum] + 5.0875e-08 prot_Q9H3S5 [extracellular] + 5.0875e-08 prot_Q8TBF5 [extracellular] -> dolichyl-phosphate [endoplasmic reticulum] + mgacpail heparan sulfate [endoplasmic reticulum]
   Genes: PIGM and PIGX

12. (No1) (HMR_8384No1)
   dolichyl-phosphate-D-mannose [endoplasmic reticulum] + mgacpail heparan sulfate [endoplasmic reticulum] + 5.0875e-08 prot_Q9NUD9 [extracellular] -> dolichyl-phosphate [endoplasmic reticulum] + m2gacpail heparan sulfate [endoplasmic reticulum]
   Genes: PIGV

13. (No1) (HMR_8385No1)
   dolichyl-phosphate-D-mannose [endoplasmic reticulum] + m2gacpail heparan sulfate [endoplasmic reticulum] + 5.0875e-08 prot_Q92521 [extracellular] -> dolichyl-phosphate [endoplasmic reticulum] + m3gacpail heparan sulfate [endoplasmic reticulum]
   Genes: PIGB

14. (arm) (arm_HMR_8393)
   m3gacpail heparan sulfate + PE-LD pool -> pmet_HMR_8393  (endoplasmic reticulum)
   Genes: PIGF or PIGO or PIGG

15. (No1) (HMR_8393No1)
   pmet_HMR_8393 [endoplasmic reticulum] + 2.8935e-08 prot_Q07326 [extracellular] -> 1,2-diacylglycerol-LD-PE pool [endoplasmic reticulum] + em3gacpail heparan sulfate [endoplasmic reticulum]
   Genes: PIGF

16. (arm) (arm_HMR_8395)
   em3gacpail heparan sulfate + PE-LD pool -> pmet_HMR_8395  (endoplasmic reticulum)
   Genes: PIGF or PIGG

17. (No1) (HMR_8395No1)
   2.8935e-08 prot_Q07326 [extracellular] + pmet_HMR_8395 [endoplasmic reticulum] -> 1,2-diacylglycerol-LD-PE pool [endoplasmic reticulum] + emem2gacpail heparan sulfate [endoplasmic reticulum]
   Genes: PIGF

18. (No1) (HMR_8399No1)
   emem2gacpail heparan sulfate [endoplasmic reticulum] + PE-LD pool [endoplasmic reticulum] + 2.8935e-08 prot_O95427 [extracellular] -> 1,2-diacylglycerol-LD-PE pool [endoplasmic reticulum] + gpi heparan sulfate [endoplasmic reticulum]
   Genes: PIGN

19. (No1) (HMR_8404No1)
   glycophosphatidylinositol-(GPI)-anchored-protein-precursor [endoplasmic reticulum] + gpi heparan sulfate [endoplasmic reticulum] + 7.0146e-10 prot_O43292 [extracellular] + 7.0146e-10 prot_Q92643 [extracellular] + 7.0146e-10 prot_Q969N2 [extracellular] + 7.0146e-10 prot_Q96S52 [extracellular] + 7.0146e-10 prot_Q9H490 [extracellular] -> gpi [endoplasmic reticulum] + gpi [endoplasmic reticulum]
   Genes: PIGS and PIGU and PIGT and PIGK and GPAA1

20. (No1) (HMR_8405No1)
   gpi [endoplasmic reticulum] + H2O [endoplasmic reticulum] + 2.2011e-08 prot_Q75T13 [extracellular] -> dgpi [endoplasmic reticulum] + H+ [endoplasmic reticulum] + palmitate [endoplasmic reticulum]
   Genes: PGAP1

21. (No2) (HMR_8395No2)
   2.8935e-08 prot_Q5H8A4 [extracellular] + pmet_HMR_8395 [endoplasmic reticulum] -> 1,2-diacylglycerol-LD-PE pool [endoplasmic reticulum] + emem2gacpail heparan sulfate [endoplasmic reticulum]
   Genes: PIGG

22. (No1) (HMR_8397No1)
   em3gacpail heparan sulfate [endoplasmic reticulum] + PE-LD pool [endoplasmic reticulum] + 2.8935e-08 prot_O95427 [extracellular] -> 1,2-diacylglycerol-LD-PE pool [endoplasmic reticulum] + em2emgacpail heparan sulfate [endoplasmic reticulum]
   Genes: PIGN

23. (No1) (HMR_8390No1)
   dolichyl-phosphate-D-mannose [endoplasmic reticulum] + em2emgacpail heparan sulfate [endoplasmic reticulum] + 5.0875e-08 prot_Q86VD9 [extracellular] -> dolichyl-phosphate [endoplasmic reticulum] + mem2emgacpail heparan sulfate [endoplasmic reticulum]
   Genes: PIGZ

24. (No1) (HMR_8407No1)
   glycophosphatidylinositol-(GPI)-anchored-protein-precursor [endoplasmic reticulum] + mem2emgacpail heparan sulfate [endoplasmic reticulum] + 7.0146e-10 prot_O43292 [extracellular] + 7.0146e-10 prot_Q92643 [extracellular] + 7.0146e-10 prot_Q969N2 [extracellular] + 7.0146e-10 prot_Q96S52 [extracellular] + 7.0146e-10 prot_Q9H490 [extracellular] -> gpi [endoplasmic reticulum] + mem2emgacpail [endoplasmic reticulum]
   Genes: PIGS and PIGU and PIGT and PIGK and GPAA1

25. (arm) (arm_HMR_8398)
   em2emgacpail heparan sulfate + PE-LD pool -> pmet_HMR_8398  (endoplasmic reticulum)
   Genes: PIGF or PIGG

26. (No1) (HMR_8398No1)
   2.8935e-08 prot_Q07326 [extracellular] + pmet_HMR_8398 [endoplasmic reticulum] -> 1,2-diacylglycerol-LD-PE pool [endoplasmic reticulum] + gpi heparan sulfate [endoplasmic reticulum]
   Genes: PIGF

27. (No2) (HMR_8398No2)
   2.8935e-08 prot_Q5H8A4 [extracellular] + pmet_HMR_8398 [endoplasmic reticulum] -> 1,2-diacylglycerol-LD-PE pool [endoplasmic reticulum] + gpi heparan sulfate [endoplasmic reticulum]
   Genes: PIGG

28. (No1) (HMR_8402No1)
   em2emgacpail heparan sulfate [endoplasmic reticulum] + glycophosphatidylinositol-(GPI)-anchored-protein-precursor [endoplasmic reticulum] + 7.0146e-10 prot_O43292 [extracellular] + 7.0146e-10 prot_Q92643 [extracellular] + 7.0146e-10 prot_Q969N2 [extracellular] + 7.0146e-10 prot_Q96S52 [extracellular] + 7.0146e-10 prot_Q9H490 [extracellular] -> em2emgacpail [endoplasmic reticulum] + gpi [endoplasmic reticulum]
   Genes: PIGS and PIGU and PIGT and PIGK and GPAA1

29. (No1) (HMR_8403No1)
   em2emgacpail [endoplasmic reticulum] + H2O [endoplasmic reticulum] + 2.2011e-08 prot_Q75T13 [extracellular] -> dem2emgacpail [endoplasmic reticulum] + H+ [endoplasmic reticulum] + palmitate [endoplasmic reticulum]
   Genes: PGAP1

30. (No2) (HMR_8393No2)
   pmet_HMR_8393 [endoplasmic reticulum] + 2.8935e-08 prot_Q8TEQ8 [extracellular] -> 1,2-diacylglycerol-LD-PE pool [endoplasmic reticulum] + em3gacpail heparan sulfate [endoplasmic reticulum]
   Genes: PIGO

31. (No3) (HMR_8393No3)
   pmet_HMR_8393 [endoplasmic reticulum] + 2.8935e-08 prot_Q5H8A4 [extracellular] -> 1,2-diacylglycerol-LD-PE pool [endoplasmic reticulum] + em3gacpail heparan sulfate [endoplasmic reticulum]
   Genes: PIGG

32. (No1) (HMR_8394No1)
   m3gacpail heparan sulfate [endoplasmic reticulum] + PE-LD pool [endoplasmic reticulum] + 2.8935e-08 prot_O95427 [extracellular] -> 1,2-diacylglycerol-LD-PE pool [endoplasmic reticulum] + m2emgacpail heparan sulfate [endoplasmic reticulum]
   Genes: PIGN

33. (No1) (HMR_8389No1)
   dolichyl-phosphate-D-mannose [endoplasmic reticulum] + m2emgacpail heparan sulfate [endoplasmic reticulum] + 5.0875e-08 prot_Q86VD9 [extracellular] -> dolichyl-phosphate [endoplasmic reticulum] + m3emgacpail heparan sulfate [endoplasmic reticulum]
   Genes: PIGZ

34. (arm) (arm_HMR_8401)
   m3emgacpail heparan sulfate + PE-LD pool -> pmet_HMR_8401  (endoplasmic reticulum)
   Genes: PIGF or PIGO or PIGG

35. (No1) (HMR_8401No1)
   2.8935e-08 prot_Q07326 [extracellular] + pmet_HMR_8401 [endoplasmic reticulum] -> 1,2-diacylglycerol-LD-PE pool [endoplasmic reticulum] + mem2emgacpail heparan sulfate [endoplasmic reticulum]
   Genes: PIGF

36. (No2) (HMR_8401No2)
   2.8935e-08 prot_Q8TEQ8 [extracellular] + pmet_HMR_8401 [endoplasmic reticulum] -> 1,2-diacylglycerol-LD-PE pool [endoplasmic reticulum] + mem2emgacpail heparan sulfate [endoplasmic reticulum]
   Genes: PIGO

37. (No3) (HMR_8401No3)
   2.8935e-08 prot_Q5H8A4 [extracellular] + pmet_HMR_8401 [endoplasmic reticulum] -> 1,2-diacylglycerol-LD-PE pool [endoplasmic reticulum] + mem2emgacpail heparan sulfate [endoplasmic reticulum]
   Genes: PIGG

38. (arm) (arm_HMR_8396)
   m2emgacpail heparan sulfate + PE-LD pool -> pmet_HMR_8396  (endoplasmic reticulum)
   Genes: PIGF or PIGO or PIGG

39. (No1) (HMR_8396No1)
   2.8935e-08 prot_Q07326 [extracellular] + pmet_HMR_8396 [endoplasmic reticulum] -> 1,2-diacylglycerol-LD-PE pool [endoplasmic reticulum] + em2emgacpail heparan sulfate [endoplasmic reticulum]
   Genes: PIGF

40. (No2) (HMR_8396No2)
   2.8935e-08 prot_Q8TEQ8 [extracellular] + pmet_HMR_8396 [endoplasmic reticulum] -> 1,2-diacylglycerol-LD-PE pool [endoplasmic reticulum] + em2emgacpail heparan sulfate [endoplasmic reticulum]
   Genes: PIGO

41. (No3) (HMR_8396No3)
   2.8935e-08 prot_Q5H8A4 [extracellular] + pmet_HMR_8396 [endoplasmic reticulum] -> 1,2-diacylglycerol-LD-PE pool [endoplasmic reticulum] + em2emgacpail heparan sulfate [endoplasmic reticulum]
   Genes: PIGG

42. (No1) (HMR_8406No1)
   glycophosphatidylinositol-(GPI)-anchored-protein-precursor [endoplasmic reticulum] + m3gacpail heparan sulfate [endoplasmic reticulum] + 7.0146e-10 prot_O43292 [extracellular] + 7.0146e-10 prot_Q92643 [extracellular] + 7.0146e-10 prot_Q969N2 [extracellular] + 7.0146e-10 prot_Q96S52 [extracellular] + 7.0146e-10 prot_Q9H490 [extracellular] -> gpi [endoplasmic reticulum] + m3gacpail [endoplasmic reticulum]
   Genes: PIGS and PIGU and PIGT and PIGK and GPAA1

43. (No1) (HMR_8392No1)
   m2gacpail heparan sulfate [endoplasmic reticulum] + PE-LD pool [endoplasmic reticulum] + 2.8935e-08 prot_O95427 [extracellular] -> 1,2-diacylglycerol-LD-PE pool [endoplasmic reticulum] + memgacpail heparan sulfate [endoplasmic reticulum]
   Genes: PIGN

44. (No1) (HMR_8388No1)
   dolichyl-phosphate-D-mannose [endoplasmic reticulum] + memgacpail heparan sulfate [endoplasmic reticulum] + 5.0875e-08 prot_Q92521 [extracellular] -> dolichyl-phosphate [endoplasmic reticulum] + m2emgacpail heparan sulfate [endoplasmic reticulum]
   Genes: PIGB

45. (No1) (HMR_8391No1)
   mgacpail heparan sulfate [endoplasmic reticulum] + PE-LD pool [endoplasmic reticulum] + 2.8935e-08 prot_O95427 [extracellular] -> 1,2-diacylglycerol-LD-PE pool [endoplasmic reticulum] + emgacpail heparan sulfate [endoplasmic reticulum]
   Genes: PIGN

46. (No1) (HMR_8387No1)
   dolichyl-phosphate-D-mannose [endoplasmic reticulum] + emgacpail heparan sulfate [endoplasmic reticulum] + 5.0875e-08 prot_Q9NUD9 [extracellular] -> dolichyl-phosphate [endoplasmic reticulum] + memgacpail heparan sulfate [endoplasmic reticulum]
   Genes: PIGV

47. (No2) (HMR_7185No2)
   2.4155e-07 prot_Q15034 [extracellular] + pmet_HMR_7185 [endoplasmic reticulum] -> H+ [endoplasmic reticulum] + N-acetyl-D-glucosaminylphosphatidylinositol [endoplasmic reticulum] + UDP [endoplasmic reticulum]
   Genes: HERC3

48. (No3) (HMR_7185No3)
   0.00029869 prot_Q96I23 [extracellular] + pmet_HMR_7185 [endoplasmic reticulum] -> H+ [endoplasmic reticulum] + N-acetyl-D-glucosaminylphosphatidylinositol [endoplasmic reticulum] + UDP [endoplasmic reticulum]
   Genes: PYURF

49. (No4) (HMR_7185No4)
   0.00029869 prot_P57054 [extracellular] + pmet_HMR_7185 [endoplasmic reticulum] -> H+ [endoplasmic reticulum] + N-acetyl-D-glucosaminylphosphatidylinositol [endoplasmic reticulum] + UDP [endoplasmic reticulum]
   Genes: PIGP

Genes: PIGW, PIGQ, PIGH, PIGC, PIGA, HERC3, PYURF, PIGP, PIGL, PIGM, PIGX, PIGV, PIGB, PIGZ, PIGN, PIGF, PIGO, PIGG, PIGS, PIGU, PIGT, PIGK, GPAA1, PGAP1